38284.26 (emmamglass/ProbioticsAndWomensHealth), a genome-scale metabolic model of Corynebacterium accolens: subsystems with one or two reactions
The model file names no subsystems; reactions are grouped by the subsystem or pathway that their identifiers have in BiGG, VMH, KEGG or MetaCyc, so a group may be only a fragment of its pathway.
Identifiers like csx:CSING_10210 are KEGG genes, often of other species, which seem to stand in for this genome's matching genes.

Ether lipid metabolism
1. Plasmenylethanolamine ethanolamine phosphohydrolase (rxn31520_c), EC 3.1.4.3
   Plasmenylethanolamine + H2O <=> 1-Alkenyl-2-acylglycerol + H+ + Phosphoethanolamine  (cytosol)
   Genes: csx:CSING_10210
2. R07385 (rxn33140_c), EC 3.1.4.4
   H2O + Plasmenylethanolamine <=> 2-Acyl-1-(1-alkenyl)-sn-glycero-3-phosphate + H+ + Aminoethanol  (cytosol)
   Genes: nja:NSJP_1157

Sphingolipid metabolism
1. Sulfatide sulfohydrolase (rxn06798_c), EC 3.1.6.1, 3.1.6.8
   Sulfatide + H2O <=> Sulfate + Cerebroside + H+  (cytosol)
   Genes: vir:X953_15095

Steroid hormone biosynthesis
1. Estrone 3-sulfate sulfohydrolase (rxn02798_c), EC 3.1.6.1, 3.1.6.2
   Estrone 3-sulfate + H2O => Estrone + Sulfate + H+  (cytosol)
   Genes: vir:X953_15095

sulfide oxidation III (persulfide dioxygenase)
1. S-sulfanylglutathione:oxygen oxidoreductase (rxn14050_c), EC 1.13.11.18
   S-Sulfanylglutathione + H2O + O2 => GSH + Sulfite + H+  (cytosol)
   Genes: mum:FCL38_20620

Styrene degradation
1. Acrylamidase (rxn38278_c), EC 3.5.1.4
   Acrylamide + H2O => Acrylate + NH3  (cytosol)
   Genes: vei:Veis_0353 or lagg:B0E33_10030 or csx:CSING_12525

pyruvate fermentation to acetate and lactate I
1. Pyruvate Dehydrogenase (rxn30418_c), EC 1.2.1.-, 1.2.1.M10, 1.2.4.1
   NAD + CoA + Pyruvate <=> NADH + CO2 + Acetyl-CoA  (cytosol)
   Genes: cstr:CBE89_04675 or lil:LA_2115 or csx:CSING_01495 or dru:Desru_3401 or cpho:CPHO_01305 or edu:LIU_07070

methanol oxidation to carbon dioxide
1. S-(Hydroxymethyl)Mycothiol:Nad+ Oxidoreductase (rxn15991_c), EC 1.1.1.306
   (1S,2R,3R,4S,5S,6R)-2,3,4,5,6-pentahydroxycyclohexyl 2-{[N-acetyl-S-(hydroxymethyl)-L-cysteinyl]amino}-2-deoxy-alpha-D-glucopyranoside + NAD <=> S-Formylmycothiol + NADH + H+  (cytosol)
   Genes: csp:WM42_1115 or bfa:Bfae_21860

Aminoacyl-tRNA biosynthesis
1. Glu-Trna(Gln):L-Glutamine Amido-Ligase(Adp-Forming) (rxn10534_c), EC 6.3.5.7
   Glu-tRNA(Gln) + H2O + ATP + L-Glutamine <=> Gln-tRNA(Gln) + ADP + Phosphate + L-Glutamate + H+  (cytosol)
   Genes: ccj:UL81_05120 or ccj:UL81_05125 or blin:BLSMQ_0335 or ccj:UL81_05180
2. Asp-tRNA(Asn):L-glutamine amido-ligase (ADP-forming) (rxn11595_c), EC 6.3.5.6
   Asn-tRNA(Asn) + ADP + Phosphate + L-Glutamate + 2 H+ <=> Asp-tRNA(Asn) + H2O + ATP + L-Glutamine  (cytosol)
   Genes: ccj:UL81_05120 or ccj:UL81_05125 or blin:BLSMQ_0335 or ccj:UL81_05180

Butirosin and neomycin biosynthesis
1. FMN reductase (rxn13939_c), EC 1.5.1.-, 1.5.1.29, 1.5.1.38
   NADPH + FMN + H+ <=> NADP + FMNH2  (cytosol)
   Genes: csp:WM42_2584
2. FMNH2:NAD+ oxidoreductase (rxn03974_c), EC 1.5.1.-, 1.5.1.29, 1.5.1.39
   NAD + FMNH2 <=> NADH + FMN + H+  (cytosol)
   Genes: lga:LGAS_1750

Lysine degradation
1. glutarate-semialdehyde:NAD+ oxidoreductase (rxn01729_c), EC 1.2.1.20
   5-Oxopentanoate + H2O + NAD <=> Glutarate + NADH + 2 H+  (cytosol)
   Genes: csp:WM42_1483 or cii:CIMIT_07525 or cuv:CUREI_02865

Ascorbate and aldarate metabolism
1. rxn07486 (rxn07486_c), EC 2.7.1.69
   L-Ascorbate + Protein N-pros-phosphohistidine <=> L-Ascorbate 6-phosphate + Protein histidine  (cytosol)
   Genes: csp:WM42_0749 or cstr:CBE89_10470
2. D-Glucuronolactone:NAD+ oxidoreductase (rxn02122_c), EC 1.2.1.3
   Glucurone + 2 H2O + NAD <=> D-Glucarate + NADH + 3 H+  (cytosol)
   Genes: sld:T261_0279

Phenylpropanoid biosynthesis
1. Beta-D-Glucosyl-2-Coumarinate Glucohydrolase (rxn33569_c), EC 3.2.1.21
   beta-D-Glucosyl-2-coumarinate + H2O <=> 2-Coumarinate + beta-D-Glucose  (cytosol)
   Genes: mfol:DXT68_14260 or lxy:O159_27230
2. S-Adenosyl-L-Methionine:Caffeoyl-Coa 3-O-Methyltransferase (rxn33703_c), EC 2.1.1.104
   5-Hydroxyferuloyl-CoA + S-Adenosyl-L-methionine <=> Sinapoyl-CoA + S-Adenosyl-homocysteine + H+  (cytosol)
   Genes: mmw:Mmwyl1_2374

molybdenum cofactor biosynthesis
1. ATP:molybdopterin adenylyltransferase (rxn16574_c), EC 2.7.7.75
   Molybdopterin + ATP <=> 5'-O-{[({[(5aR,8R,9aR)-2-amino-4-oxo-6-sulfanyl-7-sulfido-3,5,5a,8,9a,10-hexahydro-4H-pyrano[3,2-g]pteridin-8-yl]methoxy}phosphinato)oxy]phosphinato}adenosine + PPi  (cytosol)
   Genes: toc:Toce_0276 or rpne:NCTC8284_03738
2. Adenylyl-Molybdopterin:Molybdate Molybdate Transferase (Amp-Forming) (rxn16583_c), EC 2.10.1.1
   Molybdate + 5'-O-{[({[(5aR,8R,9aR)-2-amino-4-oxo-6-sulfanyl-7-sulfido-3,5,5a,8,9a,10-hexahydro-4H-pyrano[3,2-g]pteridin-8-yl]methoxy}phosphinato)oxy]phosphinato}adenosine + H+ <=> Mo-molybdopterin + H2O + AMP  (cytosol)
   Genes: iva:Isova_2221 or chn:A605_06090 or aai:AARI_04680 or lxl:KDY119_02433 or req:REQ_32790 or csp:WM42_0531 or cpho:CPHO_00745

superpathway of cytosolic glycolysis (plants), pyruvate dehydrogenase and TCA cycle
1. 2-Oxoglutarate dehydrogenase complex (rxn17745_c), EC 1.2.1.M9, 1.2.4.2, 1.8.1.4
   NAD + CoA + 2-Oxoglutarate <=> Succinyl-CoA + NADH + CO2  (cytosol)
   Genes: lil:LA_2115 or csx:CSING_01495 or csx:CSING_09280 or dru:Desru_3401 or cpho:CPHO_01305 or cgl:NCgl1084 or edu:LIU_07070

Penicillin and cephalosporin biosynthesis
1. Penicillin amidohydrolase (rxn06112_c), EC 3.5.1.11
   Penam + H2O <=> 6-Aminopenicillanate + Carboxylic acid  (cytosol)
   Genes: psuu:Psuf_084930

Synthesis and degradation of ketone bodies
1. Succinyl-Coa:Acetoacetate Coa-Transferase (rxn00290_c), EC 2.8.3.5
   Acetoacetate + Succinyl-CoA <=> Acetoacetyl-CoA + Succinate  (cytosol)
   Genes: cpeg:CPELA_03405 or cuv:CUREI_03285

superpathway of seleno-compound metabolism
1. O3-Acetyl-L-serine acetate-lyase (adding hydrogen sulfide) (rxn35480_c), EC 2.5.1.47
   O-Acetyl-L-serine + Selenide <=> Selenocysteine + Acetate  (cytosol)
   Genes: csp:WM42_1881

Metabolism of xenobiotics by cytochrome P450
1. Trichloroethanol:NAD+ oxidoreductase (rxn32682_c), EC 1.1.1.1
   Chloral hydrate + NADH + H+ <=> Trichloroethanol + H2O + NAD  (cytosol)
   Genes: nox:C5F49_08090 or lpt:zj316_0295 or ams:AMIS_46280 or cur:cu1829

Naphthalene degradation
1. Alcohol:Nad+ Oxidoreductase (rxn31891_c), EC 1.1.1.1
   (2-Naphthyl)methanol + NAD <=> 2-Naphthaldehyde + NADH + H+  (cytosol)
   Genes: nox:C5F49_08090 or lpt:zj316_0295 or ams:AMIS_46280 or cur:cu1829
2. 1-Hydroxymethylnaphthalene:Nad+ Oxidoreductase (rxn04726_c), EC 1.1.1.1
   1-Naphthalenemethanol + NAD <=> 1-Naphthaldehyde + NADH + H+  (cytosol)
   Genes: nox:C5F49_08090 or lpt:zj316_0295 or ams:AMIS_46280 or cur:cu1829

Caprolactam degradation
1. epsilon-Caprolactone lactonohydrolase (rxn02663_c), EC 3.1.1.-, 3.1.1.17
   2-Oxepanone + H2O => 6-Hydroxyhexanoate + H+  (cytosol)
   Genes: palg:HFP57_06675 or pmob:HG718_09215
2. N-cyclohexylformamide hydro-lyase (rxn04023_c), EC 4.2.1.103
   N-Cyclohexylformamide + H+ <=> Cyclohexyl isocyanide + H2O  (cytosol)
   Genes: sxi:SXIM_08440

enterobacterial common antigen biosynthesis
1. Udp-N-Acetyl-D-Glucosamine:Undecaprenyl-Phosphate N-Acetyl-D-Glucosamine Phosphotransferase (rxn08040_c), EC 2.7.8.33
   UDP-N-acetylglucosamine + Undecaprenylphosphate <=> Undecaprenyl diphospho N-acetyl-glucosamine + UMP  (cytosol)
   Genes: csp:WM42_0288

Carbon fixation in photosynthetic organisms
1. Transketolase, Putative (rxn31366_c), EC 2.2.1.1
   D-fructose-6-phosphate + Glyceraldehyde3-phosphate <=> D-Xylulose5-phosphate + D-Erythrose4-phosphate  (cytosol)
   Genes: cstr:CBE89_07470
2. Sedoheptulose 1,7-Bisphosphate D-Glyceraldehyde-3-Phosphate-Lyase (rxn31868_c), EC 4.1.2.-, 4.1.2.13
   D-Erythrose4-phosphate + Glycerone-phosphate <=> Sedoheptulose 1,7-bisphosphate  (cytosol)
   Genes: ccj:UL81_10345

N-Glycan biosynthesis
1. GDPmannose:dolichyl-phosphate O-beta-D-mannosyltransferase (rxn05918_c), EC 2.4.1.83
   GDP-mannose + H+ + Dolichyl phosphate <=> Dolichyl phosphate D-mannose + GDP  (cytosol)
   Genes: cstr:CBE89_07135 or dew:DGWBC_0974

Biosynthesis of unsaturated fatty acids
1. rxn07573 (rxn07573_c), EC 1.1.1.-
   3-Oxostearoyl-CoA + NADPH + H+ <=> 3-Hydroxystearoyl-CoA + NADP  (cytosol)
   Genes: dwd:DSCW_59070 or cstr:CBE89_03925

Inositol phosphate metabolism
1. 1D-myo-Inositol 1-phosphate phosphohydrolase (rxn30897_c), EC 3.1.3.25
   Inositol 1-phosphate + H2O => L-Inositol + Phosphate  (cytosol)
   Genes: csx:CSING_08775 or csp:WM42_2528
2. 1D-myo-Inositol 4-phosphate phosphohydrolase (rxn28169_c), EC 3.1.3.25
   Inositol 4-phosphate + H2O => Phosphate + L-Inositol  (cytosol)
   Genes: csx:CSING_08775 or csp:WM42_2528

Phosphonate and phosphinate metabolism
1. acetyl-CoA:demethylphosphinothricin N-acetyltransferase (rxn14043_c), EC 2.3.1.-, 2.3.1.183
   Demethylphosphinothricin + Acetyl-CoA <=> N-Adpt + CoA + H+  (cytosol)
   Genes: sks:FCN78_07210 or strf:ASR50_19280 or rbs:RHODOSMS8_00830

cyanate degradation
1. Carbonic acid hydro-lyase (rxn37640_c), EC 4.2.1.1
   H+ + H2CO3 <=> H2O + CO2  (cytosol)
   Genes: ccj:UL81_09945 or mrm:A7982_13556

Geraniol degradation
1. 3-hydroxy-5-methylhex-4-enoyl-CoA hydro-lyase (rxn07882_c), EC 4.2.1.-, 4.2.1.17
   (2E)-5-Methylhexa-2,4-dienoyl-CoA + H2O <=> 3-Hydroxy-5-methylhex-4-enoyl-CoA  (cytosol)
   Genes: ccj:UL81_03965

unsaturated, even numbered fatty acid beta-oxidation
1. Atech2 (rxn32636_c), EC 4.2.1.119, 4.2.1.17, 4.2.1.55
   3-Hydroxybutanoyl-CoA <=> H2O + Crotonyl-CoA  (cytosol)
   Genes: ccj:UL81_03965 or dex:HWD60_13890

D-Alanine metabolism
1. ALAR (rxn38030_c), EC 5.1.1.1
   L-Alanine <=> D-Alanine  (cytosol)
   Genes: cstr:CBE89_11385 or rrs:RoseRS_2559 or caz:CARG_08065
2. ALAALAr (rxn38070_c), EC 6.3.2.4
   ATP + 2 D-Alanine => ADP + Phosphate + H+ + Ala-Ala  (cytosol)
   Genes: ccj:UL81_05405

Butanoate metabolism
1. (S)-2-Hydroxy-2-Methyl-3-Oxobutanoate Carboxy-Lyase (rxn15383_c), EC 4.1.1.5
   H+ + (2S)-2-hydroxy-2-methyl-3-oxobutanoate => (-)-acetoin + CO2  (cytosol)
   Genes: csx:CSING_03140

Biosynthesis of ansamycins
1. 1-deoxy-1-imino-D-erythrose 4-phosphate synthase (rxn38499_c), EC 2.2.1.1
   Aminofructose 6-phosphate + ribose-5-phosphate <=> Iminoerythrose 4-phosphate + Sedoheptulose7-phosphate  (cytosol)
   Genes: cstr:CBE89_07470
2. R09854 (rxn16695_c)
   Isobutyryl-CoA + N-desmethyl-4,5-desepoxy-maytansinol <=> N-demethyl--4,5-desepoxy-ansamitocin P-3 + CoA  (cytosol)
   Genes: ami:Amir_3191

Carbon fixation pathways in prokaryotes
1. Propanoyl-Coa:Nadp+ 2-Oxidoreductase, Nucleus (rxn35427_c), EC 1.3.1.-, 1.3.1.84
   NADP + Propionyl-CoA <=> NADPH + H+ + Acrylyl-CoA  (cytosol)
   Genes: doe:DENOEST_2465 or cfc:CFLV_12360

Bisphenol degradation
1. 4-Hydroxyacetophenone Monooxygenase (rxn17099_c), EC 1.14.13.84
   4'-Hydroxyacetophenone + NADPH + O2 => 4-Hydroxyphenylacetate + H2O + NADP  (cytosol)
   Genes: mdu:MDUV_26740

citrate lyase activation
1. Atp:3'-Dephospho-Coa 5-Triphosphoribosyltransferase (rxn09320_c), EC 2.4.2.52, 2.7.8.25
   Dephospho-CoA + ATP <=> 2'-(5''-triphosphoribosyl)-3'-dephospho-CoA + Adenine  (cytosol)
   Genes: auh:AWM75_07060

glycerol degradation V
1. Phosphoenolpyruvate:glycerone phosphotransferase (rxn00745_c), EC 2.7.1.121
   Phosphoenolpyruvate + Glycerone => Pyruvate + Glycerone-phosphate  (cytosol)
   Genes: thac:CSC3H3_24095 or cpeg:CPELA_10950

Lipoic acid metabolism
1. octanoyl-[acp]:protein N6-octanoyltransferase (rxn07580_c), EC 2.3.1.181
   Apoprotein + Octanoyl-ACP <=> Protein N6-(octanoyl)lysine + H+ + ACP  (cytosol)
   Genes: csp:WM42_2236

L-lysine biosynthesis I
1. L-Aspartate-4-Semialdehyde Hydro-Lyase (Adding Pyruvate And Cyclizing) (rxn01644_c), EC 4.2.1.52
   Pyruvate + L-Aspartate4-semialdehyde => Dihydrodipicolinate + 2 H2O + H+  (cytosol)

superpathway of phospholipid biosynthesis I (bacteria)
1. Acyl-Coa:Sn-Glycerol-3-Phosphate 1-O-Acyltransferase (rxn10204_c), EC 2.3.1.15
   strcoa + Glycerol-3-phosphate <=> 1-octadecanoyl-sn-glycerol 3-phosphate + CoA  (cytosol)

capsaicin biosynthesis
1. RXN-8926 (rxn25238_c)
   2 Malonyl-acyl-carrierprotein- + 3 H2O + H+ + Isobutyryl-CoA <=> (E)-8-methyl-6-nonenoate + 4 O2 + CoA + 2 ACP  (cytosol)
2. rxn41088_c
   9 NADPH + 8 H+ + Isobutyryl-CoA + 2 Malonyl-acyl-carrierprotein- <=> 5 H2O + 9 NADP + CoA + 2 ACP + (E)-8-methyl-6-nonenoate  (cytosol)

iron reduction and absorption
1. RXN-9458.ce (rxn25583_c)
   2 Fe2+ [extracellular] <=> 2 Fe2+ [cytosol]

hydrogen production I
1. bifurcating [FeFe] hydrogenase (rxn22535_c), EC 1.12.1.4
   2 Oxidized-ferredoxins + NAD + 2 H2 <=> 2 Reduced-ferredoxins + NADH + 3 H+  (cytosol)

nitrogen fixation II (flavodoxin)
1. Reduced Flavodoxin:Dinitrogen Oxidoreductase (Atp-Hydrolysing) (rxn20288_c), EC 1.19.6.1
   6 Reduced-flavodoxins + H2O + ATP + 7 H+ + N2 <=> 6 Oxidized-flavodoxins + ADP + Phosphate + 2 NH3  (cytosol)

nitrite-dependent anaerobic methane oxidation
1. R09996 (rxn16842_c)
   2 NO <=> O2 + N2  (cytosol)